Pathway: Phenylalanine, tyrosine and tryptophan biosynthesis - Bacillus licheniformis DSM 13 = ATCC 14580
KEGG pathway bld00400
Organism: Bacillus licheniformis DSM 13 = ATCC 14580 (Prokaryotes > Bacteria > Bacilli > Bacillus)
Genes are placed on KEGG's reference pathway by orthology. The organism may not use every step.
Class: Metabolism > Amino acid metabolism

## Shikimate pathway, phosphoenolpyruvate + erythrose-4P => chorismate (module M00022, complete in this genome)
1) Phosphoenolpyruvate + D-Erythrose 4-phosphate => 2-Dehydro-3-deoxy-D-arabino-heptonate 7-phosphate. Phosphoenolpyruvate + D-Erythrose 4-phosphate + H2O <=> 2-Dehydro-3-deoxy-D-arabino-heptonate 7-phosphate + Orthophosphate (R01826, EC 2.5.1.54). Catalysed by 3-deoxy-7-phosphoheptulonate synthase / chorismate mutase: aroA (BLi03126).
2) 2-Dehydro-3-deoxy-D-arabino-heptonate 7-phosphate => 3-Dehydroquinate. 2-Dehydro-3-deoxy-D-arabino-heptonate 7-phosphate <=> 3-Dehydroquinate + Orthophosphate (R03083, EC 4.2.3.4). Catalysed by 3-dehydroquinate synthase: aroB (BLi02405).
3) 3-Dehydroquinate <=> 3-Dehydroshikimate. 3-Dehydroquinate <=> 3-Dehydroshikimate + H2O (R03084, EC 4.2.1.10). Catalysed by 3-dehydroquinate dehydratase I: aroC (BLi00939); 3-dehydroquinate dehydratase II: yqhS (BLi02618).
4) 3-Dehydroshikimate <=> Shikimate. Shikimate + NADP+ <=> 3-Dehydroshikimate + NADPH + H+ (R02413, EC 1.1.1.25). Catalysed by shikimate dehydrogenase: aroD (BLi02759).
5) Shikimate => Shikimate 3-phosphate. ATP + Shikimate <=> ADP + Shikimate 3-phosphate (R02412, EC 2.7.1.71). Catalysed by shikimate kinase: aroK (BLi00371).
6) Shikimate 3-phosphate <=> 5-O-(1-Carboxyvinyl)-3-phosphoshikimate. Phosphoenolpyruvate + Shikimate 3-phosphate <=> Orthophosphate + 5-O-(1-Carboxyvinyl)-3-phosphoshikimate (R03460, EC 2.5.1.19). Catalysed by 3-phosphoshikimate 1-carboxyvinyltransferase: aroE (BLi02395).
7) 5-O-(1-Carboxyvinyl)-3-phosphoshikimate => Chorismate. 5-O-(1-Carboxyvinyl)-3-phosphoshikimate <=> Chorismate + Orthophosphate (R01714, EC 4.2.3.5). Catalysed by chorismate synthase: aroF (BLi02406).

## Tryptophan biosynthesis, chorismate => tryptophan (module M00023, partly present)
1) Chorismate => Anthranilate. Chorismate + Ammonia <=> Anthranilate + Pyruvate + H2O (R00985, EC 4.1.3.27). Catalysed by anthranilate synthase component I: trpE (BLi02403). Alternatively: Chorismate + L-Glutamine <=> Anthranilate + Pyruvate + L-Glutamate (R00986, EC 4.1.3.27). Catalysed by anthranilate synthase component I: trpE.
2) Anthranilate <=> N-(5-Phospho-D-ribosyl)anthranilate. N-(5-Phospho-D-ribosyl)anthranilate + Diphosphate <=> Anthranilate + 5-Phospho-alpha-D-ribose 1-diphosphate (R01073, EC 2.4.2.18). Catalysed by anthranilate phosphoribosyltransferase: trpD (BLi02402), BLi03439.
3) N-(5-Phospho-D-ribosyl)anthranilate <=> 1-(2-Carboxyphenylamino)-1-deoxy-D-ribulose 5-phosphate (R03509, EC 5.3.1.24). Catalysed by phosphoribosylanthranilate isomerase: trpF (BLi02400).
4) 1-(2-Carboxyphenylamino)-1-deoxy-D-ribulose 5-phosphate <=> Indoleglycerol phosphate. 1-(2-Carboxyphenylamino)-1-deoxy-D-ribulose 5-phosphate <=> Indoleglycerol phosphate + CO2 + H2O (R03508, EC 4.1.1.48). Catalysed by indole-3-glycerol phosphate synthase: trpC (BLi02401).
5) Indoleglycerol phosphate <=> L-Tryptophan. L-Serine + Indoleglycerol phosphate <=> L-Tryptophan + D-Glyceraldehyde 3-phosphate + H2O (R02722, EC 4.2.1.20). Catalysed by tryptophan synthase alpha chain: trpA (BLi02398); tryptophan synthase beta chain: trpB (BLi02399).

## Phenylalanine biosynthesis, chorismate => phenylpyruvate => phenylalanine (module M00024, partly present)
1) Chorismate <=> Prephenate (R01715, EC 5.4.99.5). Catalysed by chorismate mutase: aroH (BLi02404); chorismate mutase: pheB (BLi02918); 3-deoxy-7-phosphoheptulonate synthase / chorismate mutase: aroA.
2) Prephenate => Phenylpyruvate. Prephenate <=> Phenylpyruvate + H2O + CO2 (R01373, EC 4.2.1.51). Catalysed by prephenate dehydratase: pheA (BLi02917).
3) Phenylpyruvate <=> L-Phenylalanine. L-Phenylalanine + 2-Oxoglutarate <=> Phenylpyruvate + L-Glutamate (R00694, EC 2.6.1.1, 2.6.1.9). Catalysed by aspartate aminotransferase: aspB (BLi02372); histidinol-phosphate aminotransferase: hisC (BLi02397).

## Tyrosine biosynthesis, chorismate => HPP => tyrosine (module M00025, partly present)
1) Chorismate <=> Prephenate. Reaction R01715 (aroH, pheB, aroA), as in step 1 of module M00024.
2) Prephenate <=> 3-(4-Hydroxyphenyl)pyruvate. Prephenate + NAD+ <=> 3-(4-Hydroxyphenyl)pyruvate + CO2 + NADH + H+ (R01728, EC 1.3.1.12). Catalysed by prephenate dehydrogenase: tyrA (BLi02396).
3) 3-(4-Hydroxyphenyl)pyruvate <=> L-Tyrosine. L-Tyrosine + 2-Oxoglutarate <=> 3-(4-Hydroxyphenyl)pyruvate + L-Glutamate (R00734, EC 2.6.1.1, 2.6.1.9). Catalysed by aspartate aminotransferase: aspB; histidinol-phosphate aminotransferase: hisC.

## Further reactions
L-Arogenate => L-Phenylalanine. L-Arogenate <=> L-Phenylalanine + H2O + CO2 (R00691, EC 4.2.1.51). Catalysed by prephenate dehydratase: pheA.
Indoleglycerol phosphate <=> Indole. Indoleglycerol phosphate <=> Indole + D-Glyceraldehyde 3-phosphate (R02340, EC 4.2.1.20). Catalysed by tryptophan synthase alpha chain: trpA; tryptophan synthase beta chain: trpB.
Indole => L-Tryptophan. L-Serine + Indole <=> L-Tryptophan + H2O (R00674, EC 4.2.1.20). Catalysed by tryptophan synthase alpha chain: trpA; tryptophan synthase beta chain: trpB.

## Modules complete in this genome
Shikimate pathway, phosphoenolpyruvate + erythrose-4P => chorismate (M00022)
